ArabidopsisCoreModel (SysBioInra/RBApy), a genome-scale metabolic model of Arabidopsis thaliana: subsystems with one or two reactions

starch degradation, sucrose degradation
- Glucose + ATP -> Glucose 6-phosphate + ADP + H+, proton in the cytosol. Hexokinase (EC 2.7.1.1), encoded by HXK2 [AT2G19860].

sucrose synthesis, sucrose degradation, gluconeogenesis
- Fructose 6-phosphate <-> Glucose 6-phosphate in the cytosol. G6P isomerase (EC 5.3.1.9), encoded by 2*(PGI1 [AT4G24620] or AT5G42740).

sucrose synthesis, sucrose degradation
- Glucose 6-phosphate <-> Glucose 1-phosphate in the cytosol. Phosphoglucomutase (EC 5.4.2.2), encoded by PGM3 [AT1G23190] or PGM2 [AT1G70730] or PGM [AT5G51820].

sucrose synthesis, sucrose degradation, pyrophosphate recycling
- H+, proton + Glucose 1-phosphate + Uridine triphosphate <-> UDP-Glucose + Diphosphate, Pyrophosphate in the cytosol. UDPG pyrophosphorylase (EC 2.7.7.9), encoded by UGP2 [AT5G17310] or UGP1 [AT3G03250].

trehalose synthesis
- Glucose 6-phosphate + UDP-Glucose -> Uridine diphosphate + Trehalose 6-phosphate in the cytosol. UDPG:G6P glucosyltransferase (EC 2.4.1.15), encoded by TPS10 [AT1G60140] or TPS11 [AT2G18700] or TPS1 [AT1G78580] or TPS2 [AT1G16980] or TPS3 [AT1G17000] or TPS7 [AT1G06410].
- H2O, water + Trehalose 6-phosphate -> Orthophosphate + Trehalose in the cytosol. Tre phosphatase (EC 3.1.3.12), encoded by TPPC [AT1G22210] or TPPD [AT1G35910] or TPPE [AT2G22190] or TPPF [AT4G12430] or TPPG [AT4G22590] or TPPH [AT4G39770] or TPPJ [AT5G65140].

pyruvate decarboxylation, tricarboxylic acid cycle
- Dihydrolipoamide + NAD+ -> H+, proton + Lipoamide + NADH in the mitochondrion. DHL dehydrogenase (EC 1.8.1.4), encoded by 2*(mtLPD1 [AT1G48030] or mtLPD2 [AT3G17240]).

tricarboxylic acid cycle, oxidative phosphorylation
- Succinate + Ubiquinone -> Fumarate + Ubiquinol in the mitochondrion. SCA dehydrogenase (Q) (EC 1.3.5.1), encoded by (SDH1-1 [AT5G66760] or SDH1-2 [AT2G18450]) and (SDH2-1 [AT3G27380] or SDH2-2 [AT5G40650] or SDH2-3 [AT5G65165]) and (SDH3-1 [AT5G09600] or SDH3-2 [AT4G32210]) and SDH4 [AT2G46505] and SDH5 [AT1G47420] and SDH6 [AT1G08480] and (SDH7 [AT3G47833] or SDH7 [AT5G62575]) and SDH8 [AT2G46390].

photorespiration, glycine synthesis
- Glyoxylate + Glutamate -> Glycine + alpha-Ketoglutarate, 2-Oxoglutarate in the peroxisome. Glu:GLX aminotransferase (EC 2.6.1.4), encoded by GGT1 [AT1G23310] or AOAT2 [AT1G70580].
- Glyoxylate + Serine -> Glycine + Hydroxypyruvate in the peroxisome. Ser:GLX aminotransferase (EC 2.6.1.45), encoded by 2*(AGT [AT2G13360]).

PRPP synthesis
- ATP + Ribose 5-phosphate -> H+, proton + 5-Phosphoribosyl 1-pyrophosphate + Adenosine 5-phosphate in the chloroplast. R5P diphosphokinase (EC 2.7.6.1), encoded by AT2G35390 or PRS2 [AT1G32380] or PRS3 [AT1G10700] or AT2G44530.

actyl-coenzyme A synthesis
- ATP + Citrate + CoA -> ADP + Orthophosphate + Oxaloacetate + Acetyl-Coenzyme A in the cytosol. ATP-Cit lyase (EC 2.3.3.8), encoded by 4*(ACLA-1 [AT1G10670] or ACLA-2 [AT1G60810] or ACLA-3 [AT1G09430]) and 4*(ACLB-1 [AT3G06650] ORAT5G49460).
- ATP + CoA + Acetate -> H+, proton + Diphosphate, Pyrophosphate + Adenosine 5-phosphate + Acetyl-Coenzyme A in the chloroplast. A-CoA synthetase (EC 6.2.1.1), encoded by ACS [AT5G36880].

fatty acid synthesis
- ATP + Acetyl-Coenzyme A + Bicarbonate -> H+, proton + ADP + Orthophosphate + Malonyl-Coenzyme A in the chloroplast. A-CoA carboxylase (EC 6.4.1.2), encoded by (CAC1 [AT5G16390] or BCCP2 [AT5G15530]) and CAC2 [AT5G35360] and 2*(CAC3 [AT2G38040]) and 2*(accD [ATCG00500]).
- Malonyl-Coenzyme A + Acyl-carrier protein -> CoA + Malonyl-acyl-carrier-protein in the chloroplast. M-CoA:ACP malonyltransferase (EC 2.3.1.39), encoded by EMB3147 [AT2G30200].

TRX recycling
- NADPH + Oxidized thioredoxin -> NADP+ + Reduced thioredoxin in the cytosol. Thioredoxin reductase (EC 1.8.1.9), encoded by 2*(NTRB [AT4G35460] or NTRA [AT2G17420] or NTRC [AT2G41680]).

carbon fixation
- H2O, water + CO2, carbon dioxide -> H+, proton + Bicarbonate in the cytosol. HCO3 dehydratase (EC 4.2.1.1), encoded by (ACA5 [AT1G08065] or ACA3 [AT5G04180] or ACA4 [AT4G20990] or ACA6 [AT4G21000] or ACA2 [AT2G28210] or ACA1 [AT3G52720]) or 8*(BCA3 [AT1G23730] or CA2 [AT5G14740]).
- H2O, water + CO2, carbon dioxide -> H+, proton + Bicarbonate in the chloroplast. HCO3 dehydratase (EC 4.2.1.1), encoded by (ACA4 [AT4G20990] or ACA7 [AT1G08080] or ACA1 [AT3G52720]) or 8*(BCA3 [AT1G23730] or BCA4 [AT1G70410] or BCA6 [AT1G58180] or CA1 [AT3G01500] or CA2 [AT5G14740] or BCA5 [AT4G33580]).

arginine synthesis, UMP synthesis
- H2O, water + 2 ATP + Bicarbonate + Glutamine -> 3 H+, proton + 2 ADP + Orthophosphate + Glutamate + Carbamoyl phosphate in the chloroplast. CBP synthase (EC 6.3.5.5), encoded by CARA [AT3G27740] and CARB [AT1G29900].

arginine synthesis, IMP synthesis, AMP synthesis
- H2O, water + Fumarate -> Malate in the cytosol. Fum hydratase (EC 4.2.1.2), encoded by FUM2 [AT5G50950].

asparagine synthesis, lysine synthesis, methionine synthesis
- ATP + H2O, water + Glutamine + Aspartate -> H+, proton + Diphosphate, Pyrophosphate + Adenosine 5-phosphate + Glutamate + Asparagine in the cytosol. Asn synthase (EC 6.3.5.4), encoded by ASN2 [AT5G65010] or ASN3 [AT5G10240] or ASN1 [AT3G47340].

isoleucine synthesis, leucine synthesis, valine synthesis
- H+, proton + Pyruvate + ThPP, Thiamine pyrophosphate -> CO2, carbon dioxide + 2-(alpha-Hydroxyethyl)thiamine diphosphate in the chloroplast. AL synthase (EC 2.2.1.6, 1.2.4.1), encoded by 2*(CSR1 [AT3G48560]).

lysine synthesis, methionine synthesis, threonine synthesis
- ATP + Aspartate -> ADP + Aspartyl-4-phosphate in the chloroplast. Asp kinase (EC 2.7.2.4), encoded by 4*(AK-HSDH II [AT4G19710] or AK-HSDH I [AT1G31230] or AK-LYS1 [AT5G13280] or AK3 [AT3G02020] or CARAB-AK-LYS [AT5G14060]).

methionine synthesis, THF recycling
- NADH + 5,10-Methylenetetrahydrofolate -> NAD+ + 5-Methyltetrahydrofolate in the cytosol. 5M-THF oxidoreductase (EC 1.5.1.20), encoded by 2*(MTHFR2 [AT2G44160] or MTHFR1 [AT3G59970]).
- H2O, water + Glycine + 5,10-Methylenetetrahydrofolate <-> 5,6,7,8-Tetrahydrofolate + Serine in the cytosol. Gly hydroxymethyltransferase (EC 2.1.2.1), encoded by 4*(SHM4 [AT4G13930] or EDA36 [AT4G13890] or SHM6 [AT1G22020] or SHM7 [AT1G36370] or SHM1 [AT4G37930] or SHM2 [AT5G26780]).

phenylalanine synthesis, tyrosine synthesis
- Chorismate -> Prephenate in the chloroplast. CHR mutase (EC 5.4.99.5), encoded by CM1 [AT3G29200] or CM2 [AT5G10870] or CM3 [AT1G69370].
- Glutamate + Prephenate <-> alpha-Ketoglutarate, 2-Oxoglutarate + Arogenate in the chloroplast. Glu:PRE aminotransferase (EC 2.6.1.79), encoded by AAT [AT2G22250].

phenylalanine synthesis
- H+, proton + Arogenate -> H2O, water + CO2, carbon dioxide + Phenylalanine in the chloroplast. AGN dehydratase (EC 4.2.1.91), encoded by ADT6 [AT1G08250] or ADT2 [AT3G07630] or ADT1 [AT1G11790] or PD1 [AT2G27820] or ADT4 [AT3G44720] or ADT5 [AT5G22630].

serine racemization
- Serine -> Pyruvate + Ammonia in the cytosol. Ser racemase (EC 4.3.1.18), encoded by SR [AT4G11640].

threonine synthesis
- H2O, water + O-Phosphohomoserine -> Orthophosphate + Threonine in the chloroplast. Threonine synthase (EC 4.2.3.1), encoded by 2*(MTO2 [AT4G29840] or AT1G72810).

tyrosine synthesis
- NADP+ + Arogenate -> NADPH + CO2, carbon dioxide + Tyrosine in the chloroplast. AGN dehydrogenase (EC 1.3.1.78), encoded by AT1G15710.

valine synthesis
- Glutamate + 3-Methyl-2-oxobutanoate <-> alpha-Ketoglutarate, 2-Oxoglutarate + Valine in the chloroplast. B.-chain-aa transaminase (EC 2.6.1.42), encoded by BCAT3 [AT3G49680] or BCAT-2 [AT1G10070] or ATBCAT-5 [AT5G65780].

AMP synthesis
- Aspartate + Inosine 5-phosphate + Guanosine triphosphate -> H+, proton + Orthophosphate + N6-(1,2-Dicarboxyethyl)-AMP + Guanosine diphosphate in the chloroplast. Adenylo-SCA synthase (EC 6.3.4.4), encoded by 2*(ADSS [AT3G57610]).
- N6-(1,2-Dicarboxyethyl)-AMP -> Adenosine 5-phosphate + Fumarate in the chloroplast. Adenylo-SCA lyase (EC 4.3.2.2), encoded by AT4G18440 or AT1G36280.

CTP synthesis
- ATP + H2O, water + Uridine triphosphate + Glutamine -> ADP + 2 H+, proton + Orthophosphate + Glutamate + Cytidine triphosphate in the cytosol. CTP synthase (EC 6.3.4.2), encoded by emb2742 [AT3G12670] or AT4G02120 or AT4G20320 or AT2G34890 or AT1G30820.